One subsystem of AGORA2 Escherichia coli KTE219, a genome-scale metabolic model of Escherichia coli KTE219, version 2.01: 9 reactions and 9 genes.

1. 1-Phosphatidyl-1D-Myo-Inositol-3, 4-Bisphosphate 4-Phosphohydrolase, EC 3.1.3.66
   Water + 1-phosphatidyl-1D-myo-inositol 3,4-bisphosphate(5-) => 1-phosphatidyl-1D-myo-inositol 3-phosphate(3-) + hydrogenphosphate  (cytosol)
   Genes: A17C_RS02445

2. Inositol-1, 4, 5-Trisphosphate 3-Kinase
   ATP + 1D-myo-inositol 1,4,5-trisphosphate(6-) => ADP + proton + 1D-myo-inositol 1,3,4,5-tetrakisphosphate(8-)  (cytosol)
   Genes: WP_000570551.1 or A17C_RS20085

3. Myo-Inositol 1-Phosphatase, EC 3.1.3.25
   Water + 1D-myo-inositol 1-phosphate(2-) => myo-inositol + hydrogenphosphate  (cytosol)
   Genes: A17C_RS12105

4. Inositol-3, 4-Bisphosphate 4-Phosphatase, EC 3.1.3.66
   Water + 1D-myo-Inositol 3,4-bisphosphate => 1D-myo-inositol 3-phosphate(2-) + hydrogenphosphate  (cytosol)
   Genes: A17C_RS02445

5. Myo-Inositol 3-Phosphatase, EC 3.1.3.25
   Water + 1D-myo-inositol 3-phosphate(2-) => myo-inositol + hydrogenphosphate  (cytosol)
   Genes: A17C_RS12105

6. Myo-Inositol 4-Phosphatase, EC 3.1.3.25
   Water + 1D-myo-inositol 4-phosphate(2-) => myo-inositol + hydrogenphosphate  (cytosol)
   Genes: A17C_RS12105

7. myo-Inositol-hexakisphosphate 6-phosphohydrolase
   Water + myo-inositol hexakisphosphate(12-) <=> myo-inositol 1,3,4,5,6-pentakisphosphate(10-) + hydrogenphosphate  (cytosol)
   Genes: WP_001132964.1 or A17C_RS01525

8. Phosphatidylinositol-3,4,5-trisphosphate 3-phosphohydrolase
   Water + 1-phosphatidyl-1D-myo-inositol 3,4,5-trisphosphate(7-) <=> phosphatidylinositol 4,5-bisphosphate + hydrogenphosphate  (cytosol)
   Genes: WP_000491484.1

9. ATP:1-phosphatidyl-1D-myo-inositol-4-phosphate 5-phosphotransferase
   ATP + 1-phosphatidyl-1D-myo-inositol 4-phosphate(3-) <=> ADP + proton + phosphatidylinositol 4,5-bisphosphate  (cytosol)
   Genes: WP_000818618.1 or WP_000193383.1

Genes: A17C_RS02445, WP_000570551.1, A17C_RS20085, A17C_RS12105, WP_001132964.1, A17C_RS01525, WP_000491484.1, WP_000818618.1, WP_000193383.1

Subsystem: Inositol phosphate metabolism